Gut microbiome atlas model msp_0216: Cyanoamino acid metabolism
Organism: Odoribacter laneus (metagenomic species pangenome msp_0216)
5 reactions.
The model file names no subsystems; reactions are grouped by the subsystem or pathway that their identifiers have in BiGG, VMH, KEGG or MetaCyc, so a group may be only a fragment of its pathway.

- NH3 + L-Glutamate => 2 H2O + H+ + 4-Amino-4-cyanobutanoic acid in the cytosol. gamma-Amino-gamma-cyanobutanoate aminohydrolase (EC 3.5.5.1), no gene assigned.
- H2O + (R)-Amygdalin => D-Glucose + (R)-Prunasin in the cytosol. amygdalin beta-glucosidase (EC 3.2.1.117), no gene assigned.
- H2O + (R)-Prunasin => D-Glucose + Mandelonitrile in the cytosol. (R)-Prunasin beta-D-glucohydrolase (EC 3.2.1.118), no gene assigned.
- NH3 + Alanine => 2 H2O + H+ + alpha-Aminopropiononitrile in the cytosol. alpha-Aminopropiononitrile aminohydrolase (EC 3.5.5.1), no gene assigned.
- NH3 + L-Alanine => 2 H2O + H+ + alpha-Aminopropiononitrile in the cytosol. nitrilase (EC 3.5.5.1), no gene assigned.